BF (cumbof/muODE): mupirocin biosynthesis
Organism: an organism or community that the file does not name
3 reactions and 5 genes.

reaction | equation | compartment | EC | gene rule | PMID
rxn05465_c0: Malonyl-CoA:[acyl-carrier-protein] S-malonyltransferase | Malonyl-CoA + ACP → CoA + Malonyl-acyl-carrierprotein- | cytosol | 2.3.1.85, 2.3.1.86 | CR626927_1_2274 or CR626927_1_305 or CR626927_1_4193 or CR626927_1_453 | -
rxn08861_c0: malonyl-[acyl-carrier-protein] carboxy-lyase | H+ + Malonyl-acyl-carrierprotein- → CO2 + Acetyl-ACP | cytosol | 2.3.1.-, 2.3.1.41, 4.1.1.- | - | -
rxn11409_c0: dTDP-4-amino-4,6-dideoxy-D-glucose acetyltransferase | Acetyl-CoA + dTDP-4-amino-4,6-dideoxy-D-galactose → H+ + CoA + dTDP-4-acetamido-4,6-dideoxy-D-galactose | cytosol | 4.6.1.12 | CR626927_1_2274 or CR626927_1_3714 | -